Alanine and aspartate metabolism in Staphylococcus aureus M1064
Subsystem of AGORA2 Staphylococcus aureus M1064, a genome-scale metabolic model of Staphylococcus aureus M1064, version 2.01. It holds 8 reactions and 8 genes.

reaction | equation | compartment | EC | gene rule | PMID
ALAD_L: L-alanine dehydrogenase | L-alanine + Water + Nicotinamide adenine dinucleotide → proton + Nicotinamide adenine dinucleotide - reduced + Ammonium + Pyruvate | cytosol | 1.4.1.1 | 1158465.3.2000.peg or 1158465.3.2325.peg | -
ALAR: Alanine Racemase | L-alanine ⇌ D-alanine | cytosol | 5.1.1.1 | 1158465.3.2681.peg | -
ALAALA: D-alanine--D-alanine ligase (EC 6.3.2.4) | 2 D-alanine + ATP → ADP + D-Alanyl-D-alanine + proton + hydrogenphosphate | cytosol | 6.3.2.4 | - | -
ARGSL: Argininosuccinate Lyase | N(omega)-(L-Arginino)succinate ⇌ L-arginine + Fumarate | cytosol | 4.3.2.1 | 1158465.3.1430_26.peg or 1158465.3.2526_25.peg | -
ARGSS: Argininosuccinate Synthase | L-aspartate + ATP + L-citrulline → AMP + N(omega)-(L-Arginino)succinate + proton + Diphosphate | cytosol | 6.3.4.5 | 1158465.3.1431_23.peg | -
ASNS1: Asparagine Synthase (Glutamine-Hydrolysing) | L-aspartate + ATP + L-glutamine + Water → AMP + L-asparagine + L-glutamate + proton + Diphosphate | cytosol | 6.3.5.4 | - | -
r0127: L-Asparagine Amidohydrolase / Cyanoamino Acid Metabolism / Nitrogen Metabolism Ec:3.5.1.1 Ec:3.5.1.38 | L-asparagine + Water → L-aspartate + Ammonium | cytosol | 3.5.1.38 | 1158465.3.2039_15.peg | -
ASPTA: Aspartate Transaminase | 2-Oxoglutarate + L-aspartate ⇌ L-glutamate + Oxaloacetate | cytosol | 2.6.1.1 | 1158465.3.2555.peg | -